AGORA2 Staphylococcus aureus M0547: Tetrahydrobiopterin metabolism
Organism: Staphylococcus aureus M0547
3 reactions and 2 genes.

reaction | equation | compartment | EC | gene rule | PMID
6, 7-Dihydropteridine Reductase | 6,7-dihydrobiopterin + H+ + NADH => NAD+ + 5,6,7,8-tetrahydrobiopterin | cytosol | 1.5.1.34 | U1U_RS06995 | -
GTP Cyclohydrolase I | GTP + H2O => 7,8-dihydroneopterin 3-triphosphate(4-) + Formate + H+ | cytosol | 3.5.4.16 | 1158686.3.1308_2.peg | -
NADPH:6, 7-Dihydropteridine Oxidoreductase Ec:1.5.1.34 | 6,7-dihydrobiopterin + H+ + NADPH => NADP+ + 5,6,7,8-tetrahydrobiopterin | cytosol | - | U1U_RS06995 | -

Genes: U1U_RS06995, 1158686.3.1308_2.peg